Cardiolipin Biosynthesis CL(14:0/14:0/22:6(4Z,7Z,10Z,13Z,16Z,19Z)/22:6(4Z,7Z,10Z,13Z,16Z,19Z)) (SMP0199126)

Organism: Homo sapiens
Category: Metabolic

Reactions among these elements
1. Dihydroxyacetone phosphate + NADH => Glycerol 3-phosphate + NAD; enzyme: Glycerol-3-phosphate dehydrogenase [NAD(+)], cytoplasmic (GPD1)
2. CDP-DG(14:0/14:0) + Glycerol 3-phosphate => PGP(14:0/14:0) + Cytidine monophosphate; enzyme: CDP-diacylglycerol--glycerol-3-phosphate 3-phosphatidyltransferase, mitochondrial
3. Tetradecanoyl-CoA  + Glycerol 3-phosphate => Coenzyme A + LysoPA(14:0/0:0); enzyme: Glycerol-3-phosphate acyltransferase (GPAM), glycerol-3-phosphate acyltransferase
4. LysoPA(14:0/0:0) + Tetradecanoyl-CoA  => Coenzyme A + PA(14:0/14:0); enzyme: 1-Acyl-sn-glycerol-3-phosphate acyltransferase epsilon

Proteins
Glycerol-3-phosphate dehydrogenase [NAD(+)], cytoplasmic (GPD1, P21695); 1-Acyl-sn-glycerol-3-phosphate acyltransferase epsilon (AGPAT5, Q9NUQ2); Phosphatidate cytidylyltransferase 2 (CDS2, O95674); CDP-diacylglycerol--glycerol-3-phosphate 3-phosphatidyltransferase, mitochondrial (PGS1, Q32NB8); Phosphatidylglycerophosphatase and protein-tyrosine phosphatase 1 (PTPMT1, Q8WUK0); Cardiolipin synthase (CRLS1, Q9UJA2); Glycerol-3-phosphate acyltransferase

Genes in the diagram
GPAM

Metabolites
CDP-DG(14:0/14:0); CDP-DG(22:6(4Z,7Z,10Z,13Z,16Z,19Z)/22:6(4Z,7Z,10Z,13Z,16Z,19Z)); Coenzyme A; Cytidine monophosphate; Cytidine triphosphate; Dihydroxyacetone phosphate; Glycerol 3-phosphate; Hydrogen Ion; LysoPA(14:0/0:0); NAD; NADH; PA(14:0/14:0); PG(16:0/16:0); PGP(14:0/14:0); Phosphate; Pyrophosphate; Tetradecanoyl-CoA ; Water

Summary
Cardiolipin (CL) is an important component of the inner mitochondrial membrane where it constitutes about 20% of the total lipid composition. It is essential for the optimal function of numerous enzymes that are involved in mitochondrial energy metabolism (Wikipedia). Cardiolipin biosynthesis occurs mainly in the mitochondria, but there also exists an alternative synthesis route for CDP-diacylglycerol that takes place in the endoplasmic reticulum. This second route may supplement this pathway. All membrane-localized enzymes are coloured dark green in the image. First, dihydroxyacetone phosphate (or glycerone phosphate) from glycolysis is used by the cytosolic enzyme glycerol-3-phosphate dehydrogenase [NAD(+)] to synthesize sn-glycerol 3-phosphate. Second, the mitochondrial outer membrane enzyme glycerol-3-phosphate acyltransferase esterifies an acyl-group to the sn-1 position of sn-glycerol 3-phosphate to form 1-acyl-sn-glycerol 3-phosphate (lysophosphatidic acid or LPA). Third, the enzyme 1-acyl-sn-glycerol-3-phosphate acyltransferase converts LPA into phosphatidic acid (PA or 1,2-diacyl-sn-glycerol 3-phosphate) by esterifying an acyl-group to the sn-2 position of the glycerol backbone. PA is then transferred to the inner mitochondrial membrane to continue cardiolipin synthesis. Fourth, magnesium-dependent phosphatidate cytidylyltransferase catalyzes the conversion of PA into CDP-diacylglycerol. Fifth, CDP-diacylglycerol--glycerol-3-phosphate 3-phosphatidyltransferase synthesizes phosphatidylglycerophosphate (PGP). Sixth, phosphatidylglycerophosphatase and protein-tyrosine phosphatase dephosphorylates PGP to form phosphatidylglycerol (PG). Last, cardiolipin synthase catalyzes the synthesis of cardiolipin by transferring a phosphatidyl group from a second CDP-diacylglycerol to PG. It requires a divalent metal cation cofactor.

References
PMID 16678169, PMID 21173190, PMID 22409430, PMID 16460752, PMID 24549054, PMID 7772607, PMID 14702039, PMID 17974005